One subsystem of HMR_ecModel (SysBioChalmers/EnzymeConstrained_humanModels), a genome-scale metabolic model of an organism or community that the file does not name: 4 reactions.
The model file names no subsystems; reactions are grouped by the subsystem or pathway that their identifiers have in BiGG, VMH, KEGG or MetaCyc, so a group may be only a fragment of its pathway.

1. HMR_8774
   hydroxypyruvate → CO2 + glycolaldehyde  (cytosol)

2. HMR_8777
   hydroxypyruvate → CO2 + glycolaldehyde  (mitochondria)

3. HMR_8779
   glyoxalate + H+ + NADPH → glycolate + NADP+  (mitochondria)

4. HMR_8781
   ATP + glycerate → 2-phospho-D-glycerate + ADP  (cytosol)

Subsystem: Tricarboxylic acid cycle and glyoxylate/dicarboxylate metabolism